AGORA2 Bacillus altitudinis S 1: Glyoxylate and dicarboxylate metabolism
Organism: Bacillus altitudinis S 1
12 reactions and 13 genes.

1. Formate Dehydrogenase (FDH), EC 1.2.1.2
   Formate + NAD+ -> CO2 + NADH  (cytosol)
   Genes: Bacillus_altitudinis_S_1__.RAST.CDS.820 or Bacillus_altitudinis_S_1__.RAST.CDS.1078 or Bacillus_altitudinis_S_1__.RAST.CDS.822
   Rhea 15988; KEGG R00519; MetaNetX MNXR99475

2. glu-L[c]:ferredoxin oxidoreductase (transaminating) (GLFRDO), EC 1.4.7.1
   Oxidized ferredoxin + 2 L-glutamate <-> 2-Oxoglutarate + Reduced ferredoxin + L-glutamine  (cytosol)
   Genes: 1076692.3.2519_5.peg
   MetaNetX MNXR35431

3. lacaldehyde reductase (S-propane-1,2-diol forming) (LCARS), EC 1.1.1.77
   H+ + (S)-lactaldehyde + NADH <-> (S)-propane-1,2-diol + NAD+  (cytosol)
   Rhea 15936; KEGG R02258; MetaNetX MNXR95714

4. (R,R)-tartrate carboxy-lyase (D-glycerate-forming) (TARCGLYL), EC 4.1.1.73
   H+ + L-tartrate <-> CO2 + D-glycerate  (cytosol)
   Genes: Bacillus_altitudinis_S_1__.RAST.CDS.463 and Bacillus_altitudinis_S_1__.RAST.CDS.463
   MetaNetX MNXR93735

5. tartronate semialdehyde reductase, NADP (TRSARry), EC 1.1.1.60
   2-Hydroxy-3-oxopropanoate + H+ + NADPH <-> D-glycerate + NADP+  (cytosol)
   Genes: Bacillus_altitudinis_S_1__.RAST.CDS.2262 or Bacillus_altitudinis_S_1__.RAST.CDS.3072
   MetaNetX MNXR6034

6. tartrate dehydrogenase (TARTRDH), EC 1.1.1.93
   NAD+ + L-tartrate <-> H+ + NADH + Oxaloglycolate  (cytosol)
   Genes: Bacillus_altitudinis_S_1__.RAST.CDS.463 and Bacillus_altitudinis_S_1__.RAST.CDS.463
   MetaNetX MNXR93883

7. meso-Tartaric acid:NAD+ oxidoreductase (TARTRDH2), EC 1.1.1.93
   NAD+ + meso-Tartrate <-> H+ + NADH + Oxaloglycolate  (cytosol)
   Genes: Bacillus_altitudinis_S_1__.RAST.CDS.463 and Bacillus_altitudinis_S_1__.RAST.CDS.463
   MetaNetX MNXR7120

8. tartronate semialdehyde reductase irreversible (TRSAR)
   2-Hydroxy-3-oxopropanoate + H+ + NADH -> D-glycerate + NAD+  (cytosol)
   Genes: Bacillus_altitudinis_S_1__.RAST.CDS.3072 or Bacillus_altitudinis_S_1__.RAST.CDS.2262

9. Glyoxylate Oxidase (GLXO1)
   glyoxylate + H2O + NAD+ -> 2 H+ + NADH + oxalate(2-)  (cytosol)
   Genes: Bacillus_altitudinis_S_1__.RAST.CDS.683 or Bacillus_altitudinis_S_1__.RAST.CDS.3727 or Bacillus_altitudinis_S_1__.RAST.CDS.1043
   MetaNetX MNXR100304

10. Glycolate dehydrogenase (NAD) (GLYCLTDx), EC 1.1.1.26
   glyoxylate + H+ + NADH -> glycolate + NAD+  (cytosol)
   Genes: (Bacillus_altitudinis_S_1__.RAST.CDS.2720 or Bacillus_altitudinis_S_1__.RAST.CDS.1317) and (Bacillus_altitudinis_S_1__.RAST.CDS.2720 or Bacillus_altitudinis_S_1__.RAST.CDS.1317)
   MetaNetX MNXR2759

11. Glycolate oxidase (GLYCTO1), EC 1.1.3.15
   glycolate + O2 -> glyoxylate + Hydrogen peroxide  (cytosol)
   Genes: unknown gene and Bacillus_altitudinis_S_1__.RAST.CDS.3166
   Rhea 25314; KEGG R00475; MetaNetX MNXR100338

12. Glycolate Dehydrogenase (NADP) (GLYCLTDy), EC 1.1.1.79
   glyoxylate + H+ + NADPH -> glycolate + NADP+  (cytosol)
   Genes: (Bacillus_altitudinis_S_1__.RAST.CDS.1317 or Bacillus_altitudinis_S_1__.RAST.CDS.2720) and (Bacillus_altitudinis_S_1__.RAST.CDS.2720 or Bacillus_altitudinis_S_1__.RAST.CDS.1317)
   Rhea 10995; KEGG R00465; MetaNetX MNXR100332

Genes: Bacillus_altitudinis_S_1__.RAST.CDS.820, Bacillus_altitudinis_S_1__.RAST.CDS.1078, Bacillus_altitudinis_S_1__.RAST.CDS.822, 1076692.3.2519_5.peg, Bacillus_altitudinis_S_1__.RAST.CDS.683, Bacillus_altitudinis_S_1__.RAST.CDS.3727, Bacillus_altitudinis_S_1__.RAST.CDS.1043, Bacillus_altitudinis_S_1__.RAST.CDS.2720, Bacillus_altitudinis_S_1__.RAST.CDS.1317, Bacillus_altitudinis_S_1__.RAST.CDS.3166, Bacillus_altitudinis_S_1__.RAST.CDS.463, Bacillus_altitudinis_S_1__.RAST.CDS.3072, Bacillus_altitudinis_S_1__.RAST.CDS.2262